One subsystem of ST31246_grampos_2022gapclosed (jeremymchacon/comets_protocols), a genome-scale metabolic model of an organism or community that the file does not name: 10 reactions and 5 genes.
The model file names no subsystems; reactions are grouped by the subsystem or pathway that their identifiers have in BiGG, VMH, KEGG or MetaCyc, so a group may be only a fragment of its pathway.

1. Catechol 2 3 dioxygenase, EC 1.13.11.2
   O2 + Catechol => 2-Hydroxymuconate semialdehyde  (cytosol)

2. 2 hydroxymuconic semi aldehyde, EC 3.7.1.9
   H2O + 2-Hydroxymuconate semialdehyde => Formate + 2 H+ + 2-Oxopent-4-enoate  (cytosol)
   Genes: ST2698409236

3. Toluene monooxygenase  pWW0, EC 1.14.13.-
   H+ + Nicotinamide adenine dinucleotide - reduced + O2 + M-Xylene => H2O + Nicotinamide adenine dinucleotide + 3-methylbenzyl alcohol  (cytosol)
   Genes: ST2698412310

4. Benzyl alcohol dehydrogenase, EC 1.1.1.90
   Nicotinamide adenine dinucleotide + 3-methylbenzyl alcohol => H+ + Nicotinamide adenine dinucleotide - reduced + 3-Methylbenzaldehyde  (cytosol)
   Genes: ST2698409325

5. Benzaldehyde dehydrogenase, EC 1.2.1.28, 1.2.1.3, 1.2.1.7
   H2O + Nicotinamide adenine dinucleotide + 3-Methylbenzaldehyde => 2 H+ + Nicotinamide adenine dinucleotide - reduced + M-toluate  (cytosol)
   Genes: ST2698415647

6. Benzoate 1 2 dioxygenase, EC 1.14.12.-
   H+ + Nicotinamide adenine dinucleotide - reduced + O2 + M-toluate => Nicotinamide adenine dinucleotide + 1,2-Dihydroxy-3-methylcyclohexa-3,5-dienecarboxylate  (cytosol)
   Genes: ST2698409906

7. 1 2 dihydrodihydroxybenzoate dehydrogenase, EC 1.3.1.-
   Nicotinamide adenine dinucleotide + 1,2-Dihydroxy-3-methylcyclohexa-3,5-dienecarboxylate => CO2 + Nicotinamide adenine dinucleotide - reduced + 3-Methylcatechol  (cytosol)

8. Catechol 2 3 dioxygenase  m xylene, EC 1.13.11.2
   O2 + 3-Methylcatechol => H+ + 2-Hydroxy-6-keto-2,4-heptadienoate  (cytosol)

9. 2 hydroxymuconic semi aldehyde  m xylene, EC 3.7.1.-
   H2O + 2-Hydroxy-6-keto-2,4-heptadienoate => Acetate + H+ + 2-Oxopent-4-enoate  (cytosol)
   Genes: ST2698409236

10. Toluene monooxygenase  pWW0, EC 1.14.13, 1.14.13.
   H+ + Nicotinamide adenine dinucleotide - reduced + O2 + Toluene => H2O + Nicotinamide adenine dinucleotide + Benzyl alcohol  (cytosol)
   Genes: ST2698412310

Genes: ST2698409325, ST2698415647, ST2698409236, ST2698409906, ST2698412310

Subsystem: Aromatic Compounds Degradation, Toluene Pathway